KBase model GCF_000737535.1: beta-Alanine metabolism
Organism: Synechococcus sp. KORDI-100
3 reactions and 2 genes.
The model file names no subsystems; reactions are grouped by the subsystem or pathway that their identifiers have in BiGG, VMH, KEGG or MetaCyc, so a group may be only a fragment of its pathway.

reaction | equation | compartment | EC | gene rule | PMID
rxn00346_c0: L-aspartate 1-carboxy-lyase (beta-alanine-forming) | L-Aspartate + H+ -> CO2 + beta-Alanine | cytosol | 4.1.1.11, 4.1.1.15 | - | -
rxn00653_c0: 3-aminopropanal:NAD+ oxidoreductase | NADH + 2 H+ + beta-Alanine <-> H2O + NAD + 3-Aminopropanal | cytosol | 1.2.1.-, 1.2.1.19, 1.2.1.3 | KR100_RS03765 | -
rxn01791_c0: (R)-Pantoate:beta-alanine ligase (AMP-forming) | ATP + beta-Alanine + Pantoate -> PPi + AMP + 2 H+ + PAN | cytosol | 6.3.2.1 | KR100_RS03430 | -

Genes: KR100_RS03765, KR100_RS03430